One subsystem of m9-EX_glyc_e:5.0-deletion_crpContext_Model (extrevaro/e-merlin), a genome-scale metabolic model of Escherichia coli str. K-12 substr. MG1655: 6 reactions and 8 genes.
The model file names no subsystems; reactions are grouped by the subsystem or pathway that their identifiers have in BiGG, VMH, KEGG or MetaCyc, so a group may be only a fragment of its pathway.

- Glycolaldehyde + H2O + Nicotinamide adenine dinucleotide → Glycolate C2H3O3 + 2 H+ + Nicotinamide adenine dinucleotide - reduced in the cytosol. Glycolaldehyde dehydrogenase (EC 1.2.1.21), encoded by aldA.
- Glycine + Nicotinamide adenine dinucleotide + 5,6,7,8-Tetrahydrofolate → CO2 + 5,10-Methylenetetrahydrofolate + Nicotinamide adenine dinucleotide - reduced + Ammonium in the cytosol. Glycine Cleavage System (EC 1.4.4.2, 1.8.1.4, 2.1.2.10), encoded by lpd and gcvP and gcvH and gcvT.
- 5,10-Methylenetetrahydrofolate + Nicotinamide adenine dinucleotide phosphate ⇌ 5,10-Methenyltetrahydrofolate + Nicotinamide adenine dinucleotide phosphate - reduced in the cytosol. Methylenetetrahydrofolate dehydrogenase (NADP) (EC 1.5.1.5), encoded by folD.
- H2O + 5,10-Methenyltetrahydrofolate ⇌ 10-Formyltetrahydrofolate + H+ in the cytosol. Methenyltetrahydrofolate cyclohydrolase (EC 1.5.1.15, 3.5.4.9), encoded by folD.
- H2O + 5,10-Methenyltetrahydrofolate → 5-Formyltetrahydrofolate + H+ in the cytosol. Tetrahydrofolate aminomethyltransferase (EC 2.1.2.10), encoded by glyA.
- 2 H+ + 5,10-Methylenetetrahydrofolate + Nicotinamide adenine dinucleotide - reduced → 5-Methyltetrahydrofolate + Nicotinamide adenine dinucleotide in the cytosol. 5,10-methylenetetrahydrofolate reductase (NADH) (EC 1.5.1.20), encoded by metF.

Subsystem: Folate Metabolism